One subsystem of AGORA2 Vibrio fluvialis I21563, a genome-scale metabolic model of Vibrio fluvialis I21563, version 2.01: 317 reactions (part 1 of 2).

1. meso-2,6-Diaminoheptanedioate diffusion extracellular to periplasm
   meso-2,6-Diaminoheptanedioate [extracellular space] <=> meso-2,6-Diaminoheptanedioate [periplasm]

2. meso-2,6-Diaminoheptanedioate transport via proton symport, reversible, periplasmatic
   meso-2,6-Diaminoheptanedioate [periplasm] + proton [periplasm] <=> meso-2,6-Diaminoheptanedioate [cytosol] + proton [cytosol]

3. 2-Demethylmenaquinone 8 diffusion extracellular to periplasm
   2-Demethylmenaquinone 8 [extracellular space] <=> 2-Demethylmenaquinone 8 [periplasm]

4. 2-Demethylmenaquinone 8 uptake via ABC transporter, periplasmatic
   2-Demethylmenaquinone 8 [periplasm] + ATP [cytosol] + Water [cytosol] => 2-Demethylmenaquinone 8 [cytosol] + ADP [cytosol] + proton [cytosol] + hydrogenphosphate [cytosol]

5. 2-Hydroxyphenylacetate diffusion extracellular to periplasm
   2-Hydroxyphenylacetate [extracellular space] <=> 2-Hydroxyphenylacetate [periplasm]

6. 2-Hydroxyphenylacetate transport in via proton symport reversible, periplasmatic
   2-Hydroxyphenylacetate [periplasm] + proton [periplasm] <=> 2-Hydroxyphenylacetate [cytosol] + proton [cytosol]

7. L-dopa diffusion extracellular to periplasm
   L-dopa [extracellular space] <=> L-dopa [periplasm]

8. L-Dopa transport in via proton symport, periplasmatic
   L-dopa [periplasm] + proton [periplasm] => L-dopa [cytosol] + proton [cytosol]

9. 3-methyl-2-oxopentanoate diffusion extracellular to periplasm
   3-methyl-2-oxopentanoate [extracellular space] <=> 3-methyl-2-oxopentanoate [periplasm]

10. 3-Methyl-2-oxopentanoate transport via proton symport reversible, periplasmatic
   3-methyl-2-oxopentanoate [periplasm] + proton [periplasm] <=> 3-methyl-2-oxopentanoate [cytosol] + proton [cytosol]

11. 4-Aminobenzoate diffusion extracellular to periplasm
   4-Aminobenzoate [extracellular space] <=> 4-Aminobenzoate [periplasm]

12. 4-aminobenzoic acid transport via proton symport, periplasmatic
   4-Aminobenzoate [periplasm] + proton [periplasm] => 4-Aminobenzoate [cytosol] + proton [cytosol]

13. 5-hydroxy-L-tryptophan diffusion extracellular to periplasm
   5-hydroxy-L-tryptophan [extracellular space] <=> 5-hydroxy-L-tryptophan [periplasm]

14. L-Dopa transport in via proton symport, periplasmatic
   5-hydroxy-L-tryptophan [periplasm] + proton [periplasm] => 5-hydroxy-L-tryptophan [cytosol] + proton [cytosol]

15. acetaldehyde diffusion extracellular to periplasm
   Acetaldehyde [extracellular space] <=> Acetaldehyde [periplasm]

16. Acetaldehyde Reversible Transport, periplasmatic
   Acetaldehyde [periplasm] <=> Acetaldehyde [cytosol]

17. N-acetyl-D-glucosamine diffusion extracellular to periplasm
   N-acetyl-D-glucosamine [extracellular space] <=> N-acetyl-D-glucosamine [periplasm]

18. N-Acetyl-D-glucosamine transport via PEP:Pyr PTS, periplasmatic
   N-acetyl-D-glucosamine [periplasm] + Phosphoenolpyruvate [cytosol] => N-acetyl-D-glucosamine 6-phosphate(2-) [cytosol] + Pyruvate [cytosol]

19. Transport of Pyruvate Reversible via Proton Symport, periplasmatic
   proton [periplasm] + Pyruvate [periplasm] <=> proton [cytosol] + Pyruvate [cytosol]

20. acetate diffusion extracellular to periplasm
   Acetate [extracellular space] <=> Acetate [periplasm]

21. acetate transporter, periplasmatic
   Acetate [periplasm] <=> Acetate [cytosol]

22. Adenosine diffusion extracellular to periplasm
   Adenosine [extracellular space] <=> Adenosine [periplasm]

23. Adenosine Transport Cnt3, periplasmatic
   Adenosine [periplasm] + proton [periplasm] <=> Adenosine [cytosol] + proton [cytosol]

24. Adenosylcobalamin diffusion extracellular to periplasm
   Adenosylcobalamin [extracellular space] <=> Adenosylcobalamin [periplasm]

25. Adenosylcobalamin transport via ABC system, periplasmatic
   Adenosylcobalamin [periplasm] + ATP [cytosol] + Water [cytosol] => Adenosylcobalamin [cytosol] + ADP [cytosol] + proton [cytosol] + hydrogenphosphate [cytosol]

26. 2-Oxoglutarate diffusion extracellular to periplasm
   2-Oxoglutarate [extracellular space] <=> 2-Oxoglutarate [periplasm]

27. 2-oxoglutarate reversible transport via symport, periplasmatic
   2-Oxoglutarate [periplasm] + proton [periplasm] <=> 2-Oxoglutarate [cytosol] + proton [cytosol]

28. L-alanyl-L-aspartate diffusion extracellular to periplasm
   L-alanyl-L-aspartate [extracellular space] <=> L-alanyl-L-aspartate [periplasm]

29. L-alanyl-L-aspartate transport via ABC system, periplasmatic
   L-alanyl-L-aspartate [periplasm] + ATP [cytosol] + Water [cytosol] => ADP [cytosol] + L-alanyl-L-aspartate [cytosol] + proton [cytosol] + hydrogenphosphate [cytosol]

30. L-alanyl-L-glutamine diffusion extracellular to periplasm
   L-alanyl-L-glutamine [extracellular space] <=> L-alanyl-L-glutamine [periplasm]

31. L-alanyl-L-glutamine transport via ABC system, periplasmatic
   L-alanyl-L-glutamine [periplasm] + ATP [cytosol] + Water [cytosol] => ADP [cytosol] + L-alanyl-L-glutamine [cytosol] + proton [cytosol] + hydrogenphosphate [cytosol]

32. L-alanyl-L-glutamate diffusion extracellular to periplasm
   L-alanyl-L-glutamate [extracellular space] <=> L-alanyl-L-glutamate [periplasm]

33. L-alanyl-L-glutamate transport via ABC system, periplasmatic
   L-alanyl-L-glutamate [periplasm] + ATP [cytosol] + Water [cytosol] => ADP [cytosol] + L-alanyl-L-glutamate [cytosol] + proton [cytosol] + hydrogenphosphate [cytosol]

34. L-alanylglycine diffusion extracellular to periplasm
   L-alanylglycine [extracellular space] <=> L-alanylglycine [periplasm]

35. L-alanylglycine transport via ABC system, periplasmatic
   L-alanylglycine [periplasm] + ATP [cytosol] + Water [cytosol] => ADP [cytosol] + L-alanylglycine [cytosol] + proton [cytosol] + hydrogenphosphate [cytosol]

36. L-alanyl-L-histidine diffusion extracellular to periplasm
   L-alanyl-L-histidine [extracellular space] <=> L-alanyl-L-histidine [periplasm]

37. L-alanyl-L-histidine transport via ABC system, periplasmatic
   L-alanyl-L-histidine [periplasm] + ATP [cytosol] + Water [cytosol] => ADP [cytosol] + L-alanyl-L-histidine [cytosol] + proton [cytosol] + hydrogenphosphate [cytosol]

38. L-alanyl-L-leucine diffusion extracellular to periplasm
   L-alanyl-L-leucine [extracellular space] <=> L-alanyl-L-leucine [periplasm]

39. L-alanyl-L-leucine transport via ABC system, periplasmatic
   L-alanyl-L-leucine [periplasm] + ATP [cytosol] + Water [cytosol] => ADP [cytosol] + L-alanyl-L-leucine [cytosol] + proton [cytosol] + hydrogenphosphate [cytosol]

40. L-alanyl-L-threonine diffusion extracellular to periplasm
   L-alanyl-L-threonine [extracellular space] <=> L-alanyl-L-threonine [periplasm]

41. L-alanyl-L-threonine transport via ABC system, periplasmatic
   L-alanyl-L-threonine [periplasm] + ATP [cytosol] + Water [cytosol] => ADP [cytosol] + L-alanyl-L-threonine [cytosol] + proton [cytosol] + hydrogenphosphate [cytosol]

42. L-alanine diffusion extracellular to periplasm
   L-alanine [extracellular space] <=> L-alanine [periplasm]

43. L-Alanine Reversible Transport via Proton Symport, periplasmatic
   L-alanine [periplasm] + proton [periplasm] <=> L-alanine [cytosol] + proton [cytosol]

44. L-arabinose diffusion extracellular to periplasm
   L-arabinose [extracellular space] <=> L-arabinose [periplasm]

45. L-arabinose transport via ABC system, periplasmatic, EC 3.6.3.17
   L-arabinose [periplasm] + ATP [cytosol] + Water [cytosol] => ADP [cytosol] + L-arabinose [cytosol] + proton [cytosol] + hydrogenphosphate [cytosol]

46. Arbutin diffusion extracellular to periplasm
   Arbutin [extracellular space] <=> Arbutin [periplasm]

47. arbutin transport via PEP:Pyr PTS, periplasmatic
   Arbutin [periplasm] + Phosphoenolpyruvate [cytosol] => Arbutin 6-phosphate [cytosol] + Pyruvate [cytosol]

48. L-arginine diffusion extracellular to periplasm
   L-arginine [extracellular space] <=> L-arginine [periplasm]

49. L-arginine transport via ABC system, periplasmatic, EC 3.6.3.21
   L-arginine [periplasm] + ATP [cytosol] + Water [cytosol] => ADP [cytosol] + L-arginine [cytosol] + proton [cytosol] + hydrogenphosphate [cytosol]

50. Y+Lat2 Utilized Transport, periplasmatic
   L-arginine [periplasm] + Ornithine [cytosol] <=> L-arginine [cytosol] + Ornithine [periplasm]

51. ornithine transport via ABC system, periplasmatic, EC 3.6.3.21
   ATP [cytosol] + Water [cytosol] + Ornithine [periplasm] => ADP [cytosol] + proton [cytosol] + Ornithine [cytosol] + hydrogenphosphate [cytosol]

52. Ornithine diffusion extracellular to periplasm
   Ornithine [extracellular space] <=> Ornithine [periplasm]

53. L-aspartate diffusion extracellular to periplasm
   L-aspartate [extracellular space] <=> L-aspartate [periplasm]

54. L-aspartate transport via ABC system, periplasmatic, EC 3.6.3.21
   L-aspartate [periplasm] + ATP [cytosol] + Water [cytosol] => ADP [cytosol] + L-aspartate [cytosol] + proton [cytosol] + hydrogenphosphate [cytosol]

55. L-asparate transport via proton symport (3 H), periplasmatic
   L-aspartate [periplasm] + 3 proton [periplasm] => L-aspartate [cytosol] + 3 proton [cytosol]

56. calcium(2+) diffusion extracellular to periplasm, EC 3.6.3.8
   calcium(2+) [extracellular space] <=> calcium(2+) [periplasm]

57. Calcium transport via proton antiport, irreversible, periplasmatic
   calcium(2+) [periplasm] + proton [cytosol] => calcium(2+) [cytosol] + proton [periplasm]

58. Cob(I)alamin diffusion extracellular to periplasm
   Cob(I)alamin [extracellular space] <=> Cob(I)alamin [periplasm]

59. Cob(1)alamin transport via ABC system, periplasmatic, EC 3.6.3.33
   ATP [cytosol] + Cob(I)alamin [periplasm] + Water [cytosol] => ADP [cytosol] + Cob(I)alamin [cytosol] + proton [cytosol] + hydrogenphosphate [cytosol]

60. Cob(II)alamin diffusion extracellular to periplasm
   Cob(II)alamin [extracellular space] <=> Cob(II)alamin [periplasm]

61. Cob(II)alamin transport via ABC system, periplasmatic
   ATP [cytosol] + Cob(II)alamin [periplasm] + Water [cytosol] => ADP [cytosol] + Cob(II)alamin [cytosol] + proton [cytosol] + hydrogenphosphate [cytosol]

62. cadmium transport out via ABC system, periplasmatic
   ATP [cytosol] + Cadmium [cytosol] + Water [cytosol] => ADP [cytosol] + Cadmium [periplasm] + proton [cytosol] + hydrogenphosphate [cytosol]

63. cadmium transport out via antiport, reversible, periplasmatic
   Cadmium [cytosol] + proton [periplasm] + potassium [periplasm] <=> Cadmium [periplasm] + proton [cytosol] + potassium [cytosol]

64. Cadmium diffusion extracellular to periplasm
   Cadmium [extracellular space] <=> Cadmium [periplasm]

65. potassium transport via uniport reversible (facilitated diffusion), periplasmatic
   potassium [periplasm] <=> potassium [cytosol]

66. potassium proton antiporter irreversible, periplasmatic
   proton [periplasm] + potassium [cytosol] => proton [cytosol] + potassium [periplasm]

67. potassium diffusion extracellular to periplasm
   potassium [extracellular space] <=> potassium [periplasm]

68. ZN2t4, periplasmatic
   proton [periplasm] + potassium [periplasm] + Zinc [cytosol] <=> proton [cytosol] + potassium [cytosol] + Zinc [periplasm]

69. Zinc diffusion extracellular to periplasm
   Zinc [extracellular space] <=> Zinc [periplasm]

70. zinc transport via ABC system, periplasmatic, EC 3.6.3.5
   ATP [cytosol] + Water [cytosol] + Zinc [periplasm] => ADP [cytosol] + proton [cytosol] + hydrogenphosphate [cytosol] + Zinc [cytosol]

71. L-cysteinylglycine diffusion extracellular to periplasm
   L-cysteinylglycine [extracellular space] <=> L-cysteinylglycine [periplasm]

72. L-cysteinylglycine transport via ABC system, periplasmatic
   ATP [cytosol] + L-cysteinylglycine [periplasm] + Water [cytosol] => ADP [cytosol] + L-cysteinylglycine [cytosol] + proton [cytosol] + hydrogenphosphate [cytosol]

73. Choline diffusion extracellular to periplasm
   Choline [extracellular space] <=> Choline [periplasm]

74. choline transport via proton symport, reversible, periplasmatic
   Choline [periplasm] + proton [periplasm] <=> Choline [cytosol] + proton [cytosol]

75. Citrate diffusion extracellular to periplasm
   Citrate [extracellular space] <=> Citrate [periplasm]

76. citrate transport in via proton symport, periplasmatic
   Citrate [periplasm] + proton [periplasm] => Citrate [cytosol] + proton [cytosol]

77. iron (III) dicitrate transport via ABC system, periplasmatic
   ATP [cytosol] + 2 Citrate [periplasm] + Fe3+ [periplasm] + Water [cytosol] => ADP [cytosol] + 2 Citrate [cytosol] + Fe3+ [cytosol] + proton [cytosol] + hydrogenphosphate [cytosol]

78. Chloride diffusion extracellular to periplasm
   Chloride [extracellular space] <=> Chloride [periplasm]

79. Major Facilitator(MFS) TCDB:2.A.1.14.6, periplasmatic
   Chloride [periplasm] <=> Chloride [cytosol]

80. carbon dioxide diffusion extracellular to periplasm
   Carbon dioxide [extracellular space] <=> Carbon dioxide [periplasm]

81. CO2 Transporter via Diffusion, periplasmatic
   Carbon dioxide [periplasm] <=> Carbon dioxide [cytosol]

82. Co2+ diffusion extracellular to periplasm
   Co2+ [extracellular space] <=> Co2+ [periplasm]

83. cobalt transport in/out via permease (no H+), periplasmatic
   Co2+ [cytosol] <=> Co2+ [periplasm]

84. cytosine diffusion extracellular to periplasm
   cytosine [extracellular space] <=> cytosine [periplasm]

85. cytosine transport in via proton symport, periplasmatic
   cytosine [periplasm] + proton [periplasm] => cytosine [cytosol] + proton [cytosol]

86. Cu2+ diffusion extracellular to periplasm
   Cu2+ [extracellular space] <=> Cu2+ [periplasm]

87. Copper transport via ABC system, periplasmatic
   ATP [cytosol] + Cu2+ [periplasm] + Water [cytosol] => ADP [cytosol] + Cu2+ [cytosol] + proton [cytosol] + hydrogenphosphate [cytosol]

88. Copper export via ATPase, periplasmatic
   ATP [cytosol] + Cu2+ [cytosol] + Water [cytosol] => ADP [cytosol] + Cu2+ [periplasm] + proton [cytosol] + hydrogenphosphate [cytosol]

89. Cytidine diffusion extracellular to periplasm
   Cytidine [extracellular space] <=> Cytidine [periplasm]

90. Cytidine Transport in via Proton Symport, Reversible, periplasmatic
   Cytidine [periplasm] + proton [periplasm] <=> Cytidine [cytosol] + proton [cytosol]

91. 2-deoxyadenosine diffusion extracellular to periplasm
   2-deoxyadenosine [extracellular space] <=> 2-deoxyadenosine [periplasm]

92. deoxyadenosine transport in via proton symport reversible, periplasmatic
   2-deoxyadenosine [periplasm] + proton [periplasm] <=> 2-deoxyadenosine [cytosol] + proton [cytosol]

93. Deoxycytidine diffusion extracellular to periplasm
   Deoxycytidine [extracellular space] <=> Deoxycytidine [periplasm]

94. deoxycytidine transport in via proton symport reversible, periplasmatic
   Deoxycytidine [periplasm] + proton [periplasm] <=> Deoxycytidine [cytosol] + proton [cytosol]

95. Deoxyguanosine diffusion extracellular to periplasm
   Deoxyguanosine [extracellular space] <=> Deoxyguanosine [periplasm]

96. deoxyguanosine transport in via proton symport, periplasmatic
   Deoxyguanosine [periplasm] + proton [periplasm] => Deoxyguanosine [cytosol] + proton [cytosol]

97. Deoxyinosine diffusion extracellular to periplasm
   Deoxyinosine [extracellular space] <=> Deoxyinosine [periplasm]

98. deoxyinosine transport in via proton symport, periplasmatic
   Deoxyinosine [periplasm] + proton [periplasm] => Deoxyinosine [cytosol] + proton [cytosol]

99. Dopamine transport out via proton symport, periplasmatic
   Dopamine [cytosol] + proton [cytosol] => Dopamine [periplasm] + proton [periplasm]

100. Dopamine diffusion extracellular to periplasm
   Dopamine [extracellular space] <=> Dopamine [periplasm]

101. 2-deoxy-D-ribose diffusion extracellular to periplasm
   2-deoxy-D-ribose [extracellular space] <=> 2-deoxy-D-ribose [periplasm]

102. Deoxyribose transport via ABC system, periplasmatic
   ATP [cytosol] + 2-deoxy-D-ribose [periplasm] + Water [cytosol] => ADP [cytosol] + 2-deoxy-D-ribose [cytosol] + proton [cytosol] + hydrogenphosphate [cytosol]

103. Deoxyuridine diffusion extracellular to periplasm
   Deoxyuridine [extracellular space] <=> Deoxyuridine [periplasm]

104. deoxyuridine transport in via proton symport, periplasmatic
   Deoxyuridine [periplasm] + proton [periplasm] => Deoxyuridine [cytosol] + proton [cytosol]

105. etha[c] diffusion extracellular to periplasm
   Ethanolamine [extracellular space] <=> Ethanolamine [periplasm]

106. Ethanolamine transport in via proton symport, periplasmatic
   Ethanolamine [periplasm] + proton [periplasm] => Ethanolamine [cytosol] + proton [cytosol]

107. ethanol diffusion extracellular to periplasm
   Ethanol [extracellular space] <=> Ethanol [periplasm]

108. ethanol reversible transport via proton symport, periplasmatic
   Ethanol [periplasm] + proton [periplasm] <=> Ethanol [cytosol] + proton [cytosol]

109. Fe2+ diffusion extracellular to periplasm
   Fe2+ [extracellular space] <=> Fe2+ [periplasm]

110. iron (II) transport via ABC system, periplasmatic
   ATP [cytosol] + Fe2+ [periplasm] + Water [cytosol] => ADP [cytosol] + Fe2+ [cytosol] + proton [cytosol] + hydrogenphosphate [cytosol]

111. Fe3+ diffusion extracellular to periplasm
   Fe3+ [extracellular space] <=> Fe3+ [periplasm]

112. iron (III) transport via ABC system, periplasmatic, EC 3.6.3.30
   ATP [cytosol] + Fe3+ [periplasm] + Water [cytosol] => ADP [cytosol] + Fe3+ [cytosol] + proton [cytosol] + hydrogenphosphate [cytosol]

113. Folate diffusion extracellular to periplasm
   Folate [extracellular space] <=> Folate [periplasm]

114. Folate transport via ECF transporter, periplasmatic
   ATP [cytosol] + Folate [periplasm] + Water [cytosol] => ADP [cytosol] + Folate [cytosol] + proton [cytosol] + hydrogenphosphate [cytosol]

115. Formate diffusion extracellular to periplasm
   Formate [extracellular space] <=> Formate [periplasm]

116. formate transport via diffusion, periplasmatic
   Formate [periplasm] <=> Formate [cytosol]

117. D-Fructose diffusion extracellular to periplasm
   D-Fructose [extracellular space] <=> D-Fructose [periplasm]

118. D-fructose transport via PEP:Pyr PTS, periplasmatic
   D-Fructose [periplasm] + Phosphoenolpyruvate [cytosol] => D-Fructose 1-phosphate [cytosol] + Pyruvate [cytosol]

119. Fumarate diffusion extracellular to periplasm
   Fumarate [extracellular space] <=> Fumarate [periplasm]

120. fumarate irreversible transport via symport, periplasmatic
   Fumarate [periplasm] + proton [periplasm] => Fumarate [cytosol] + proton [cytosol]

121. galactitol diffusion extracellular to periplasm
   galactitol [extracellular space] <=> galactitol [periplasm]

122. Galactitol transport via PEP:Pyr PTS, periplasmatic
   galactitol [periplasm] + Phosphoenolpyruvate [cytosol] => Galactitol 1-phosphate [cytosol] + Pyruvate [cytosol]

123. galacturonate transport in via proton symport, periplasmatic
   D-Galacturonate [cytosol] + proton [cytosol] <=> D-Galacturonate [periplasm] + proton [periplasm]

124. D-Galacturonate diffusion extracellular to periplasm
   D-Galacturonate [extracellular space] <=> D-Galacturonate [periplasm]

125. D-Galactose diffusion extracellular to periplasm
   D-Galactose [extracellular space] <=> D-Galactose [periplasm]

126. D-galactose transport via ABC system, periplasmatic, EC 3.6.3.17
   ATP [cytosol] + D-Galactose [periplasm] + Water [cytosol] => ADP [cytosol] + D-Galactose [cytosol] + proton [cytosol] + hydrogenphosphate [cytosol]

127. D-Glucosamine diffusion extracellular to periplasm
   D-Glucosamine [extracellular space] <=> D-Glucosamine [periplasm]

128. D-glucosamine transport via PEP:Pyr PTS, periplasmatic
   D-Glucosamine [periplasm] + Phosphoenolpyruvate [cytosol] => D-Glucosamine 6-phosphate [cytosol] + Pyruvate [cytosol]

129. D-gluconate diffusion extracellular to periplasm
   D-gluconate [extracellular space] <=> D-gluconate [periplasm]

130. D-gluconate transport via proton symport, reversible, periplasmatic
   D-gluconate [periplasm] + proton [periplasm] <=> D-gluconate [cytosol] + proton [cytosol]

131. D-glucuronate diffusion extracellular to periplasm
   D-glucuronate [extracellular space] <=> D-glucuronate [periplasm]

132. glucuronate transport in via proton symport, periplasmatic
   D-glucuronate [periplasm] + proton [periplasm] <=> D-glucuronate [cytosol] + proton [cytosol]

133. D-glucose diffusion extracellular to periplasm
   D-glucose [extracellular space] <=> D-glucose [periplasm]

134. D-glucose transport via ABC system, periplasmatic, EC 3.6.3.17
   ATP [cytosol] + D-glucose [periplasm] + Water [cytosol] => ADP [cytosol] + D-glucose [cytosol] + proton [cytosol] + hydrogenphosphate [cytosol]

135. D-glucose transport via PEP:Pyr PTS, periplasmatic
   D-glucose [periplasm] + Phosphoenolpyruvate [cytosol] => D-Glucose 6-phosphate [cytosol] + Pyruvate [cytosol]

136. L-glutamate diffusion extracellular to periplasm
   L-glutamate [extracellular space] <=> L-glutamate [periplasm]

137. L-glutamate transport via ABC system, periplasmatic, EC 3.6.3.21
   ATP [cytosol] + L-glutamate [periplasm] + Water [cytosol] => ADP [cytosol] + L-glutamate [cytosol] + proton [cytosol] + hydrogenphosphate [cytosol]

138. L-glutamate transport via proton symport, reversible, periplasmatic
   L-glutamate [periplasm] + proton [periplasm] <=> L-glutamate [cytosol] + proton [cytosol]

139. Major Facilitator (Mfs) Tcdb:2.A.18.6.3, periplasmatic
   L-glutamate [periplasm] + Sodium [periplasm] => L-glutamate [cytosol] + Sodium [cytosol]

140. Glycyl-L-asparagine diffusion extracellular to periplasm
   Glycyl-L-asparagine [extracellular space] <=> Glycyl-L-asparagine [periplasm]

141. Glycyl-L-asparagine transport via ABC system, periplasmatic
   ATP [cytosol] + Glycyl-L-asparagine [periplasm] + Water [cytosol] => ADP [cytosol] + Glycyl-L-asparagine [cytosol] + proton [cytosol] + hydrogenphosphate [cytosol]

142. Glycyl-L-aspartate diffusion extracellular to periplasm
   Glycyl-L-aspartate [extracellular space] <=> Glycyl-L-aspartate [periplasm]

143. Glycyl-L-aspartate transport via ABC system, periplasmatic
   ATP [cytosol] + Glycyl-L-aspartate [periplasm] + Water [cytosol] => ADP [cytosol] + Glycyl-L-aspartate [cytosol] + proton [cytosol] + hydrogenphosphate [cytosol]

144. glycine betaine diffusion extracellular to periplasm
   glycine betaine [extracellular space] <=> glycine betaine [periplasm]

145. Glycine betaine transport via ABC system, periplasmatic
   ATP [cytosol] + glycine betaine [periplasm] + Water [cytosol] => ADP [cytosol] + glycine betaine [cytosol] + proton [cytosol] + hydrogenphosphate [cytosol]

146. Glycerol 3-phosphate diffusion extracellular to periplasm
   Glycerol 3-phosphate [extracellular space] <=> Glycerol 3-phosphate [periplasm]

147. sn-Glycerol 3-phosphate transport via ABC system, periplasmatic, EC 3.6.3.20
   ATP [cytosol] + Glycerol 3-phosphate [periplasm] + Water [cytosol] => ADP [cytosol] + Glycerol 3-phosphate [cytosol] + proton [cytosol] + hydrogenphosphate [cytosol]

148. Gly-Cys diffusion extracellular to periplasm
   Gly-Cys [extracellular space] <=> Gly-Cys [periplasm]

149. Gly-Cys ABC transporter, periplasmatic
   ATP [cytosol] + Gly-Cys [periplasm] + Water [cytosol] => ADP [cytosol] + Gly-Cys [cytosol] + proton [cytosol] + hydrogenphosphate [cytosol]

150. Glycerol diffusion extracellular to periplasm
   Glycerol [extracellular space] <=> Glycerol [periplasm]

151. Glycerol Transport via Channel, periplasmatic
   Glycerol [cytosol] <=> Glycerol [periplasm]

152. Glycyl-L-glutamine diffusion extracellular to periplasm
   Glycyl-L-glutamine [extracellular space] <=> Glycyl-L-glutamine [periplasm]

153. Glycyl-L-glutamine transport via ABC system, periplasmatic
   ATP [cytosol] + Glycyl-L-glutamine [periplasm] + Water [cytosol] => ADP [cytosol] + Glycyl-L-glutamine [cytosol] + proton [cytosol] + hydrogenphosphate [cytosol]

154. Glycyl-L-glutamate diffusion extracellular to periplasm
   Glycyl-L-glutamate [extracellular space] <=> Glycyl-L-glutamate [periplasm]

155. Glycyl-L-glutamate transport via ABC system, periplasmatic
   ATP [cytosol] + Glycyl-L-glutamate [periplasm] + Water [cytosol] => ADP [cytosol] + Glycyl-L-glutamate [cytosol] + proton [cytosol] + hydrogenphosphate [cytosol]

156. Glycylleucine diffusion extracellular to periplasm
   Glycylleucine [extracellular space] <=> Glycylleucine [periplasm]

Subsystem: Transport, periplasmatic